# Sulfur cycle - Croceibacter atlanticus
KEGG pathway cat01320
Organism: Croceibacter atlanticus (Prokaryotes > Bacteria > Bacteroidota > Croceibacter)
Derived from the reference map by orthology, which does not show that the pathway is active here.
Class: Pathway map

## Reactions
- Sulfate => Adenylyl sulfate. ATP + Sulfate <=> Diphosphate + Adenylyl sulfate (R00529, EC 2.7.7.4). Catalysed by sulfate adenylyltransferase subunit 1: CA2559_06015; sulfate adenylyltransferase subunit 2: CA2559_06010.
- 3'-Phosphoadenylyl sulfate => Sulfite. Thioredoxin + 3'-Phosphoadenylyl sulfate <=> Thioredoxin disulfide + Sulfite + Adenosine 3',5'-bisphosphate (R02021, EC 1.8.4.8). Catalysed by phosphoadenosine phosphosulfate reductase: CA2559_06005.
- Thiosulfate => Sulfate. Thiosulfate + 5 H2O + 8 Ferricytochrome c <=> 2 Sulfate + 8 Ferrocytochrome c + 10 H+ (R10151). Catalysed by S-sulfosulfanyl-L-cysteine sulfohydrolase: CA2559_11803.
